bin25_SPAdes_re-assembly_contigs.fa_assembly.RAST.mdl (vicru93/Community-scale-metabolic-modelling-in-AD): Inorganic Ion Transport and Metabolism
Organism: an organism or community that the file does not name
4 reactions and 5 genes.
The model file names no subsystems; reactions are grouped by the subsystem or pathway that their identifiers have in BiGG, VMH, KEGG or MetaCyc, so a group may be only a fragment of its pathway.

- H+ [extracellular space] + K+ [extracellular space] ⇌ H+ [cytosol] + K+ [cytosol]. potassium irreversible transport via proton symporter (EC 2.A.37.-.-), encoded by bin25_SPAdes_re-assembly_contigs.fa_assembly.RAST.CDS.944_mRNA and bin25_SPAdes_re-assembly_contigs.fa_assembly.RAST.CDS.944. MetaNetX MNXR100951.
- H2O [cytosol] + ATP [cytosol] + Cu2+ [cytosol] → ADP [cytosol] + Phosphate [cytosol] + Cu2+ [extracellular space] + H+ [cytosol]. Copper-transporting ATPase (EC 3.6.3.4, 3.6.3.-), encoded by bin25_SPAdes_re-assembly_contigs.fa_assembly.RAST.CDS.843 and bin25_SPAdes_re-assembly_contigs.fa_assembly.RAST.CDS.1373 and bin25_SPAdes_re-assembly_contigs.fa_assembly.RAST.CDS.2325. MetaNetX MNXR96950.
- H2O [cytosol] + ATP [cytosol] + Hg2+ [cytosol] → ADP [cytosol] + Phosphate [cytosol] + H+ [cytosol] + Hg2+ [extracellular space]. Mercury (Hg+2) ABC transporter (periplasm), encoded by bin25_SPAdes_re-assembly_contigs.fa_assembly.RAST.CDS.843 and bin25_SPAdes_re-assembly_contigs.fa_assembly.RAST.CDS.1373 and bin25_SPAdes_re-assembly_contigs.fa_assembly.RAST.CDS.2325. MetaNetX MNXR100623.
- Enterobactin + fe3 ⇌ Fe-enterochlin in the extracellular space. enterobactin Fe(III) binding (spontaneous), no gene assigned. MetaNetX MNXR135812.

Genes: bin25_SPAdes_re-assembly_contigs.fa_assembly.RAST.CDS.944_mRNA, bin25_SPAdes_re-assembly_contigs.fa_assembly.RAST.CDS.944, bin25_SPAdes_re-assembly_contigs.fa_assembly.RAST.CDS.843, bin25_SPAdes_re-assembly_contigs.fa_assembly.RAST.CDS.1373, bin25_SPAdes_re-assembly_contigs.fa_assembly.RAST.CDS.2325